FATTY ACID METABOLISM in an organism or community that the file does not name (part 2 of 7)
Subsystem of reduced_model_S4 (LewisLabUCSD/iCHO3K), a genome-scale metabolic model of an organism or community that the file does not name. It holds 1271 reactions and 128 genes.

191. acetyl-CoA C-acyltransferase (n-C12:0) (ACACT120m)
   CoA + 3-oxododecanoyl-coa → acetyl-coa + decanoyl-coa (n-c10:0coa)  (mitochondrion)
   Genes: Acaa2 or Hadhb

192. mitochondrial acyl-CoA thioesterase (C10:0) (ACOATE100m)
   h2o + decanoyl-coa (n-c10:0coa) → CoA + H+ + decanoate (n-c10:0)  (mitochondrion)
   Genes: Acot7 or Them4 or Acot13

193. fatty-acid--CoA ligase (n-C10:0), mitochondrial (FACOAL100im)
   CoA + atp c10h12n5o13p3 + decanoate (n-c10:0) → amp c10h12n5o7p + diphosphate + decanoyl-coa (n-c10:0coa)  (mitochondrion)
   Genes: LOC100767739 or LOC100755056 or Acsm3 or LOC100767354 or LOC100755162

194. acyl-CoA dehydrogenase (n-C10:0) (HMR_3142)
   FAD + decanoyl-coa (n-c10:0coa) → FADH2 + trans-dec-2-enoyl-coa  (mitochondrion)
   Genes: Acadm or Acadl or Acadvl

195. dodecenoyl-Coenzyme A delta isomerase (DCIm)
   trans-dodec-2-enoyl-coa ⇌ 3Z-dodecenoyl-CoA  (mitochondrion)
   Genes: Eci1 or LOC100773350 or Eci2

196. Beta oxidation fatty acid (FAOXC121_3Zm)
   h2o + CoA + NAD+ + 3Z-dodecenoyl-CoA → acetyl-coa + H+ + NADH + decanoyl-coa (n-c10:0coa)  (mitochondrion)
   Genes: (Eci1 or LOC100773350 or Eci2) and Hadha and Hadhb

197. trans-Dodec-2-enoyl-CoA reductase Fatty acid elongation in mitochondria EC:1.3.1.38 (r0638)
   NADP+ + dodecanoyl-coa (n-c12:0coa) ⇌ H+ + NADPH + trans-dodec-2-enoyl-coa  (mitochondrion)
   Genes: Pecr or Mecr

198. trans-Tetradec-2-enoyl-CoA reductase Fatty acid elongation in mitochondria EC:1.3.1.38 (r0652)
   NADP+ + tetradecanoyl-coa (n-c14:0coa) ⇌ H+ + NADPH + (2e)-tetradecenoyl coenzyme a  (mitochondrion)
   Genes: Pecr or Mecr

199. (S)-3-Hydroxytetradecanoyl-CoA hydro-lyase Fatty acid elongation in mitochondria / Fatty acid metabolism EC:4.2.1.17 (r0720)
   h2o + (2e)-tetradecenoyl coenzyme a → (s)-3-hydroxytetradecanoyl-coa  (mitochondrion)
   Genes: Hadha or Echs1 or Ehhadh

200. Beta oxidation of long chain fatty acid (FAOXC140120m)
   h2o + CoA + NAD+ + FAD + tetradecanoyl-coa (n-c14:0coa) → acetyl-coa + H+ + NADH + FADH2 + dodecanoyl-coa (n-c12:0coa)  (mitochondrion)
   Genes: Acadl and (Echs1 or Hadh or Hadha) and (Acaa2 or Hadhb)

201. Medium-Chain Acyl Coenzyme A Dehydrogenase (HMR_3128)
   FAD + tetradecanoyl-coa (n-c14:0coa) → FADH2 + (2e)-tetradecenoyl coenzyme a  (mitochondrion)
   Genes: Acadvl or Acadl or Acadm or Acad9

202. 3-hydroxyacyl-CoA dehydratase (n-c18:1(n-7)) (r1474)
   h2o + (2E,9Z)-octadecadienoyl-CoA(4-) ⇌ (S)-3-hyroxy-(9Z)-octadecenoyl-CoA  (mitochondrion)
   Genes: Hadha or Echs1 or Ehhadh

203. 3-hydroxyacyl-CoA dehydrogenase (n-c18:1(n-7)) (r1477)
   NAD+ + (S)-3-hyroxy-(9Z)-octadecenoyl-CoA → H+ + NADH + 3-oxo-(9Z)-octadecenoyl-CoA  (mitochondrion)
   Genes: Hadha or Ehhadh or Hadh or Hsd17b10 or Hadhb

204. acetyl-CoA C-acyltransferase (n-9,C18:1) (HMR_3229)
   CoA + 3-oxo-(9Z)-octadecenoyl-CoA → acetyl-coa + 7z-hexadecenoyl coenzyme a  (mitochondrion)
   Genes: Acaa2 or Hadhb

205. Beta oxidation fatty acid (FAOXC161_7Zm)
   h2o + CoA + NAD+ + FAD + 7z-hexadecenoyl coenzyme a → acetyl-coa + H+ + NADH + FADH2 + (5Z)-tetradecenoyl-CoA(4-)  (mitochondrion)
   Genes: (Acadvl or Acadl) and Hadha and Hadhb

206. acyl-CoA dehydrogenase (n-5,C14:1) (HMR_3234)
   FAD + (5Z)-tetradecenoyl-CoA(4-) → FADH2 + trans,cis-myristo-2,5-dienoyl coenzyme a  (mitochondrion)
   Genes: Acadm or Acadl or Acadvl or Acad9

207. 3-hydroxyacyl-CoA dehydratase (n-5,C14:1) (HMR_3235)
   h2o + trans,cis-myristo-2,5-dienoyl coenzyme a ⇌ (3S,5Z)-3-hydroxytetradec-5-enoyl-CoA(4-)  (mitochondrion)
   Genes: Hadha

208. 3-hydroxyacyl-CoA dehydrogenase (n-5,C14:1) (HMR_3236)
   NAD+ + (3S,5Z)-3-hydroxytetradec-5-enoyl-CoA(4-) → H+ + NADH + 3-oxomyrist-5-enoyl coenzyme a  (mitochondrion)
   Genes: Hadha

209. acetyl-CoA C-acyltransferase (n-5,C14:1) (HMR_3237)
   CoA + 3-oxomyrist-5-enoyl coenzyme a → acetyl-coa + 3Z-dodecenoyl-CoA  (mitochondrion)
   Genes: Acaa2 or Hadhb

210. acyl-CoA dehydrogenase (n-7,C16:1) (HMR_3230)
   FAD + 7z-hexadecenoyl coenzyme a → FADH2 + trans,cis-hexadeca-2,7-dienoyl coenzyme a  (mitochondrion)
   Genes: Acadl or Acadvl or Acad9

211. 3-hydroxyacyl-CoA dehydratase (n-7,C16:1) (HMR_3231)
   h2o + trans,cis-hexadeca-2,7-dienoyl coenzyme a ⇌ (s)-3-hydroxy-7-hexadecenoyl coenzyme a  (mitochondrion)
   Genes: Hadha

212. 3-hydroxyacyl-CoA dehydrogenase (n-7,C16:1) (HMR_3232)
   NAD+ + (s)-3-hydroxy-7-hexadecenoyl coenzyme a → H+ + NADH + (7Z)-3-oxohexadecenoyl-CoA(4-)  (mitochondrion)
   Genes: Hadha

213. acetyl-CoA C-acyltransferase (n-7,C16:1) (HMR_3233)
   CoA + (7Z)-3-oxohexadecenoyl-CoA(4-) → acetyl-coa + (5Z)-tetradecenoyl-CoA(4-)  (mitochondrion)
   Genes: Acaa2 or Hadhb

214. acetyl-CoA C-acyltransferase (n-c18:1(n-7)) (r1481)
   CoA + 3-oxo-(9Z)-octadecenoyl-CoA → acetyl-coa + hexadec-2-enoyl-CoA  (mitochondrion)
   Genes: Acaa2 or Hadhb or Scp2

215. acyl-coenzyme A thioesterase (n-C18:1CoA) (ACOATE1811m)
   h2o + cis-vaccenoyl CoA → CoA + H+ + trans-vaccenate  (mitochondrion)
   Genes: Acot7 or Acot11 or Acot13 or Them4 or Them5

216. Beta oxidation fatty acid (FAOXC181_11Em)
   h2o + CoA + NAD+ + FAD + cis-vaccenoyl CoA → acetyl-coa + H+ + NADH + FADH2 + 9e-hexadecenoyl coenzyme a  (mitochondrion)
   Genes: (Acadl or Acadvl) and Hadha and Hadhb

217. Beta oxidation fatty acid (FAOXC161_9Em)
   h2o + CoA + NAD+ + FAD + 9e-hexadecenoyl coenzyme a → acetyl-coa + H+ + NADH + FADH2 + cis-7-tetradecenoyl-CoA  (mitochondrion)
   Genes: (Acadvl or Acadl) and Hadha and Hadhb

218. Fatty Acid Beta Oxidation (C18:1->C16:1), Mitochondrial (FAOXC181C161m)
   h2o + CoA + NAD+ + FAD + cis-vaccenoyl CoA → acetyl-coa + H+ + NADH + FADH2 + hexadec-2-enoyl-CoA  (mitochondrion)
   Genes: (Acadl or Acadvl) and Hadha and Hadhb

219. carnitine O-palmitoyltransferase (C161CPT12)
   l-carnitine + trans-hexadec-2-enoyl-coa ⇌ CoA + trans-hexadec-2-enoyl carnitine  (cytosol)
   Genes: Cpt1c or Cpt1b or Cpt1a

220. C161 transport into the mitochondria (C161CRN2t)
   trans-hexadec-2-enoyl carnitine [cytosol] → trans-hexadec-2-enoyl carnitine [mitochondrion]
   Genes: Slc25a20

221. Carnitine O-Palmitoyltransferase (HMR_2633)
   l-carnitine + 7z-hexadecenoyl coenzyme a ⇌ CoA + trans-hexadec-2-enoyl carnitine  (cytosol)
   Genes: Cpt1a or Cpt1c or Cpt1b

222. production of stearoylcarnitine (C180CPT1)
   l-carnitine + stearoyl-coa (n-c18:0coa) ⇌ CoA + stearoylcarnitine  (cytosol)
   Genes: Cpt1c or Cpt1b or Cpt1a

223. C180 transport into the mitochondria (C180CRNt)
   stearoylcarnitine [cytosol] → stearoylcarnitine [mitochondrion]
   Genes: Slc25a20

224. transport of Octadecenoyl-CoA into mitochondrial matrix (C181CPT1)
   l-carnitine + octadecenoyl-coa (n-c18:1coa) ⇌ CoA + octadecenoyl carnitine  (cytosol)
   Genes: Cpt1c or Cpt1b or Cpt1a

225. C181 transport into the mitochondria (C181CRNt)
   octadecenoyl carnitine [cytosol] → octadecenoyl carnitine [mitochondrion]
   Genes: Slc25a20

226. Carnitine O-Palmitoyltransferase (HMR_2657)
   l-carnitine + 13z-octadecenoyl coenzyme a ⇌ CoA + octadecenoyl carnitine  (cytosol)
   Genes: Cpt1a or Cpt1c or Cpt1b

227. carnitine C20:4 transferase (C204CPT1)
   c20:4-coa + l-carnitine ⇌ CoA + c20:4 carnitine  (cytosol)
   Genes: Cpt1c or Cpt1b or Cpt1a

228. arachidonic acid transport into the mitochondria (C204CRNt)
   c20:4 carnitine [cytosol] → c20:4 carnitine [mitochondrion]
   Genes: Slc25a20

229. arachidonic acid transport into the mitochondria (C204CPT2)
   CoA + c20:4 carnitine → c20:4-coa + l-carnitine  (mitochondrion)
   Genes: Cpt2

230. acyl-CoA dehydrogenase (n-6,C20:4) (ACOAD204n6m)
   FAD + c20:4-coa → FADH2 + 2-trans-cis,cis,cis,cis-4,8,11,14-eicosapentaenoyl-coa  (mitochondrion)
   Genes: Acadvl

231. 3-hydroxyacyl-CoA dehydratase (n-6,C20:4) (3HAD204n6m)
   h2o + 2-trans-cis,cis,cis,cis-4,8,11,14-eicosapentaenoyl-coa ⇌ (S)-3-hyroxy-(5Z,8Z,11Z,14Z)-eicosatetraenoyl-CoA  (mitochondrion)
   Genes: Hadha

232. 3-hydroxyacyl-CoA dehydrogenase (n-6,C20:4) (3HDH204n6m)
   NAD+ + (S)-3-hyroxy-(5Z,8Z,11Z,14Z)-eicosatetraenoyl-CoA → H+ + NADH + 3-oxo-(5Z,8Z,11Z,14Z)-eicosatetraenoyl-CoA  (mitochondrion)
   Genes: Hadha

233. acetyl-CoA C-acyltransferase (n-6,C20:4) (ACACT204n6m)
   CoA + 3-oxo-(5Z,8Z,11Z,14Z)-eicosatetraenoyl-CoA → acetyl-coa + (3Z,6Z,9Z,12Z)-octadecatetraenoyl-CoA  (mitochondrion)
   Genes: Acaa2 or Hadhb

234. Dodecenoyl-CoA isomerase (n-3,C18:4) (DDCI184n6m)
   (2Z,6Z,9Z,12Z)-octadecatetraenoyl-CoA ⇌ (3Z,6Z,9Z,12Z)-octadecatetraenoyl-CoA  (mitochondrion)
   Genes: Eci2 or Eci1

235. Beta oxidation of long chain fatty acid (FAOXC184_3Z_6Z_9Z_12Zm)
   h2o + CoA + NAD+ + (3Z,6Z,9Z,12Z)-octadecatetraenoyl-CoA → acetyl-coa + H+ + NADH + 4z,7z,10z-hexadecatrienoyl coenzyme a  (mitochondrion)
   Genes: (Acadl or Acadvl) and Hadha and Hadhb

236. Beta Oxidation of Long Chain Fatty Acid (FAOXC204)
   9 h2o + 9 CoA + 9 NAD+ + 5 FAD + c20:4-coa → 10 acetyl-coa + 9 H+ + 9 NADH + 5 FADH2  (mitochondrion)
   Genes: Acads or Acads or Acadm or Acadm

237. Beta oxidation of long chain fatty acid (FAOXC204_5Z_8Z_11Z_14Zm)
   h2o + CoA + NAD+ + FAD + c20:4-coa → acetyl-coa + H+ + NADH + FADH2 + (3Z,6Z,9Z,12Z)-octadecatetraenoyl-CoA  (mitochondrion)
   Genes: (Acadvl or Acadl) and Hadha and Hadhb

238. Acyl Coenzyme A Oxidase (RE2985M)
   o2 + c20:4-coa → hydrogen peroxide + 2-trans-cis,cis,cis,cis-4,8,11,14-eicosapentaenoyl coenzyme a  (mitochondrion)
   Genes: Acox1

239. 2, 4-Dienoyl Coenzyme A Reductase (NADPH) (HMR_3446)
   H+ + NADPH + 2-trans-cis,cis,cis,cis-4,8,11,14-eicosapentaenoyl coenzyme a → NADP+ + trans-3-cis-8,11,14-eicosatetraenoyl coenzyme a  (mitochondrion)
   Genes: Decr1 or Decr2

240. Dodecenoyl Coenzyme A Isomerase (HMR_3447)
   trans-3-cis-8,11,14-eicosatetraenoyl coenzyme a → (2E,8Z,11Z,14Z)-icosatetraenoyl-CoA(4-)  (mitochondrion)
   Genes: Ech1 or Eci1 or Eci2

241. 3-hydroxyacyl-CoA dehydratase (n-6,C20:3) (HMR_3449)
   h2o + (2E,8Z,11Z,14Z)-icosatetraenoyl-CoA(4-) ⇌ 3(s)-hydroxy-dihomo-gama-linolenoyl coenzyme a  (mitochondrion)
   Genes: Hadha

242. 3-hydroxyacyl-CoA dehydrogenase (n-6,C20:3) (HMR_3450)
   NAD+ + 3(s)-hydroxy-dihomo-gama-linolenoyl coenzyme a → H+ + NADH + 3-oxo-dihomo-gama-linolenoyl-coa  (mitochondrion)
   Genes: Hadha

243. acetyl-CoA C-acyltransferase (n-6,C20:3) (HMR_3451)
   CoA + 3-oxo-dihomo-gama-linolenoyl-coa → acetyl-coa + gamma-linolenoyl-coa  (mitochondrion)
   Genes: Acaa2 or Hadhb

244. acyl-CoA dehydrogenase (n-6,C18:3) (ACOAD183n6m)
   FAD + gamma-linolenoyl-coa → FADH2 + (2Z,6Z,9Z,12Z)-octadecatetraenoyl-CoA  (mitochondrion)
   Genes: Acadl or Acadvl or Acad9

245. 3-hydroxyacyl-CoA dehydratase (n-6,C18:3) (3HAD183n6m)
   h2o + (2Z,6Z,9Z,12Z)-octadecatetraenoyl-CoA ⇌ (S)-3-hydroxy-(6Z,9Z,12Z,15Z)-ocatadecatetraenoyl-CoA  (mitochondrion)
   Genes: Hadha

246. 3-hydroxyacyl-CoA dehydratase (n-3,C18:4) (3HAD184n3m)
   h2o + (2Z,6Z,9Z,12Z,15Z)-octadecapentenoyl-CoA ⇌ (S)-3-hydroxy-(6Z,9Z,12Z,15Z)-ocatadecatetraenoyl-CoA  (mitochondrion)
   Genes: Hadha

247. 3-hydroxyacyl-CoA dehydrogenase (n-6,C18:3) (HMR_3454)
   NAD+ + (S)-3-hydroxy-(6Z,9Z,12Z,15Z)-ocatadecatetraenoyl-CoA → H+ + NADH + 3-oxo-(6Z,9Z,12Z,15Z)-ocatadecatetraenoyl-CoA  (mitochondrion)
   Genes: Hadha

248. Fatty Acid Beta Oxidation (C18:4->C16:3), Mitochondrial (FAOXC184C163m)
   h2o + CoA + NAD+ + (2Z,6Z,9Z,12Z)-octadecatetraenoyl-CoA → acetyl-coa + H+ + NADH + 4,7,10-hexadecatrienoyl coenzyme a  (mitochondrion)
   Genes: Hadha and Hadhb

249. Fatty Acid Beta Oxidation (C16:3->C16:4), Mitochondrial (FAOXC163C164Gm)
   FAD + 4,7,10-hexadecatrienoyl coenzyme a → FADH2 + (2Z,4Z,7Z,10Z)-hexadecatetraenoyl-CoA  (mitochondrion)
   Genes: Acadvl or Acadl

250. Beta oxidation of long chain fatty acid (FAOXC183_6Z_9Z_12Zm)
   h2o + CoA + NAD+ + FAD + gamma-linolenoyl-coa → acetyl-coa + H+ + NADH + FADH2 + 4z,7z,10z-hexadecatrienoyl coenzyme a  (mitochondrion)
   Genes: (Acadl or Acadvl) and Hadha and Hadhb

251. Beta Oxidation of Fatty Acid (FAOXC183806m)
   5 h2o + 5 CoA + 5 NAD+ + 2 o2 + gamma-linolenoyl-coa → 5 acetyl-coa + 5 H+ + 5 NADH + 2 hydrogen peroxide + octanoyl-coa (n-c8:0coa)  (mitochondrion)
   Genes: Acadm or Acads

252. Fatty Acid Beta Oxidation (C18:3->C16:3), Mitochondrial (FAOXC183C163Gm)
   h2o + CoA + NAD+ + FAD + gamma-linolenoyl-coa → acetyl-coa + H+ + NADH + FADH2 + 4,7,10-hexadecatrienoyl coenzyme a  (mitochondrion)
   Genes: (Acadl or Acadvl) and Hadha and Hadhb

253. Medium-Chain Acyl Coenzyme A Dehydrogenase (HMR_3452)
   FAD + gamma-linolenoyl-coa → FADH2 + 2e,6z,9z,12z-octadecatetraenoyl coenzyme a  (mitochondrion)
   Genes: Acadvl or Acadl or Acadm or Acad9

254. Enoyl Coenzyme A Hydratase (HMR_3453)
   h2o + 2e,6z,9z,12z-octadecatetraenoyl coenzyme a → (S)-3-hydroxy-(6Z,9Z,12Z,15Z)-ocatadecatetraenoyl-CoA  (mitochondrion)
   Genes: Hadha or Echs1

255. carnitine C22:6 transferase (C226CPT1)
   cervonyl coenzyme a + l-carnitine ⇌ CoA + cervonyl carnitine  (cytosol)
   Genes: Cpt1c or Cpt1b or Cpt1a

256. C226 transport into the mitochondria (C226CRNt)
   cervonyl carnitine [cytosol] → cervonyl carnitine [mitochondrion]
   Genes: Slc25a20

257. C226 transport into the mitochondria (C226CPT2)
   CoA + cervonyl carnitine → l-carnitine + cervonyl coenzyme a  (mitochondrion)
   Genes: Cpt2

258. acyl-CoA dehydrogenase (n-3,C22:6) (ACOAD226n3m)
   FAD + cervonyl coenzyme a → FADH2 + (2E,4Z,7Z,10Z,13Z,16Z,19Z)-docosaheptaenoyl-coenzyme A  (mitochondrion)
   Genes: Acadvl

259. 3-hydroxyacyl-CoA dehydratase (n-3,C22:6) (3HAD226n3m)
   h2o + (2E,4Z,7Z,10Z,13Z,16Z,19Z)-docosaheptaenoyl-coenzyme A ⇌ 3(s)-hydroxy-docosa-7,10,13,16-all-cis-tetraenoyl-coa  (mitochondrion)
   Genes: Hadha

260. 3-hydroxyacyl-CoA dehydrogenase (n-3,C22:6) (3HDH226n3m)
   NAD+ + 3(s)-hydroxy-docosa-7,10,13,16-all-cis-tetraenoyl-coa → H+ + NADH + (7Z,10Z,13Z,16Z)-3-oxodocosatetraenoyl-CoA(4-)  (mitochondrion)
   Genes: Hadha

261. acetyl-CoA C-acyltransferase (n-3,C22:6) (ACACT226n3m)
   CoA + (7Z,10Z,13Z,16Z)-3-oxodocosatetraenoyl-CoA(4-) → acetyl-coa + timnodonyl coenzyme a  (mitochondrion)
   Genes: Acaa2 or Hadhb

262. acyl-CoA dehydrogenase (n-3,C20:5) (ACOAD205n3m)
   FAD + timnodonyl coenzyme a → FADH2 + (2Z,5Z,8Z,11Z,14Z,17Z)-eicosahexaenoyl-CoA  (mitochondrion)
   Genes: Acadvl

263. 3-hydroxyacyl-CoA dehydratase (n-3,C20:5) (3HAD205n3m)
   h2o + (2Z,5Z,8Z,11Z,14Z,17Z)-eicosahexaenoyl-CoA ⇌ (S)-3-hyroxy-(5Z,8Z,11Z,14Z,17Z)-eicosapentaenoyl-CoA  (mitochondrion)
   Genes: Hadha

264. 3-hydroxyacyl-CoA dehydrogenase (n-3,C20:5) (3HDH205n3m)
   NAD+ + (S)-3-hyroxy-(5Z,8Z,11Z,14Z,17Z)-eicosapentaenoyl-CoA → H+ + NADH + 3-oxo-(5Z,8Z,11Z,14Z,17Z)-eicosapentaenoyl-CoA  (mitochondrion)
   Genes: Hadha

265. acetyl-CoA C-acyltransferase (n-3,C20:5) (ACACT205n3m)
   CoA + 3-oxo-(5Z,8Z,11Z,14Z,17Z)-eicosapentaenoyl-CoA → acetyl-coa + (3z,6z,9z,12z,15z)-octadecapentaenoyl-coa (c18:5 fatty acyl-coa, derived from c20:5)  (mitochondrion)
   Genes: Acaa2 or Hadhb

266. Dodecenoyl-CoA isomerase (n-3,C18:5) (DDCI185n3m)
   (2Z,6Z,9Z,12Z,15Z)-octadecapentenoyl-CoA ⇌ (3z,6z,9z,12z,15z)-octadecapentaenoyl-coa (c18:5 fatty acyl-coa, derived from c20:5)  (mitochondrion)
   Genes: Eci2 or Eci1

267. Beta Oxidation of Fatty Acid (FAOXC2051843m)
   h2o + CoA + NAD+ + timnodonyl coenzyme a → acetyl-coa + H+ + NADH + stearidonyl coenzyme a  (mitochondrion)
   Genes: Acadm or Acads

268. acyl-CoA dehydrogenase (n-3,C18:4) (ACOAD184n3m)
   FAD + stearidonyl coenzyme a → FADH2 + (2Z,6Z,9Z,12Z,15Z)-octadecapentenoyl-CoA  (mitochondrion)
   Genes: Acadl or Acadvl or Acad9

269. Fatty Acid Beta Oxidation (C18:4->C16:4), Mitochondrial (FAOXC184_6Z_9Z_12Z_15Zm)
   h2o + CoA + NAD+ + FAD + stearidonyl coenzyme a → acetyl-coa + H+ + NADH + FADH2 + (4Z,7Z,10Z,13Z)-hexadecatetraenoyl-CoA  (mitochondrion)
   Genes: (Acadl or Acadvl) and Hadha and Hadhb

270. Beta Oxidation of Fatty Acid (FAOXC18480m)
   5 h2o + 5 CoA + 5 NAD+ + FAD + stearidonyl coenzyme a → 5 acetyl-coa + 5 H+ + 5 NADH + FADH2 + octanoyl-coa (n-c8:0coa)  (mitochondrion)
   Genes: Acadm or Acads

271. Enoyl Coenzyme A Hydratase (HMR_9719)
   8 h2o + 8 CoA + 8 NAD+ + 4 FAD + stearidonyl coenzyme a → 9 acetyl-coa + 8 H+ + 8 NADH + 4 FADH2  (mitochondrion)
   Genes: Hsd17b10 or Acadvl or Acadl or Acadm or Echs1 or Hadhb or Acaa2 or Acad9

272. Enoyl Coenzyme A Hydratase (HMR_3428)
   9 h2o + 9 CoA + 9 NAD+ + 4 FAD + timnodonyl coenzyme a → 10 acetyl-coa + 9 H+ + 9 NADH + 4 FADH2  (mitochondrion)
   Genes: Hsd17b10 or Acadvl or Acadl or Acadm or Echs1 or Hadhb or Acaa2 or Acad9

273. acyl-coenzyme A thioesterase (n-C22:6CoA) (ACOATE226m)
   h2o + cervonyl coenzyme a → CoA + H+ + cervonic acid, c22:6 n-3  (mitochondrion)
   Genes: Acot7 or Acot11 or Acot13 or Acot12 or Them4

274. Beta Oxidation of Long Chain Fatty Acid (FAOXC226)
   10 h2o + 10 CoA + 10 NAD+ + 4 FAD + cervonyl coenzyme a → 11 acetyl-coa + 10 H+ + 10 NADH + 4 FADH2  (mitochondrion)
   Genes: Acads or Acadm

275. Fatty Acid Beta Oxidation (C22:6->C22:7), Mitochondrial (FAOXC226C227m)
   FAD + cervonyl coenzyme a → FADH2 + 2,4,7,10,13,16,19-docosaheptenoyl coenzyme a  (mitochondrion)
   Genes: Acadvl

276. Fatty Acid Beta Oxidation (C22:7->C22:6), Mitochondrial (FAOXC227C226m)
   H+ + NADPH + 2,4,7,10,13,16,19-docosaheptenoyl coenzyme a → NADP+ + 3,7,10,13,16,19-docosahexenoyl coenzyme a  (mitochondrion)
   Genes: Decr1

277. Isomerization (C22:6), Mitochondrial (FAOXC226m)
   3,7,10,13,16,19-docosahexenoyl coenzyme a → (2E,7Z,10Z,13Z,16Z,19Z)-docosahexaenoyl-coenzyme A  (mitochondrion)
   Genes: Eci1

278. Fatty Acid Beta Oxidation (C22:6->C20:5), Mitochondrial (FAOXC226C205m)
   h2o + CoA + NAD+ + (2E,7Z,10Z,13Z,16Z,19Z)-docosahexaenoyl-coenzyme A → acetyl-coa + H+ + NADH + (5Z,8Z,11Z,14Z,17Z)-icosapentaenoyl-CoA(4-)  (mitochondrion)
   Genes: Acadvl and Hadha and Hadhb

279. Hydrolysis of 5, 8, 11, 14, 17-Eicosapentenoylcoa to 5, 8, 11, 14, 17-Eicosapentenoic Acid (5EIPENCm)
   h2o + (5Z,8Z,11Z,14Z,17Z)-icosapentaenoyl-CoA(4-) → CoA + H+ + 5,8,11,14,17-eicosapentenoic acid  (mitochondrion)
   Genes: LOC100753522 or Acot7 or LOC100761464 or Acot13

280. Fatty Acid Beta Oxidation (C20:5->C18:5), Mitochondrial (FAOXC205C185m)
   h2o + CoA + NAD+ + FAD + (5Z,8Z,11Z,14Z,17Z)-icosapentaenoyl-CoA(4-) → acetyl-coa + H+ + NADH + FADH2 + (3z,6z,9z,12z,15z)-octadecapentaenoyl-coa (c18:5 fatty acyl-coa, derived from c20:5)  (mitochondrion)
   Genes: Acadvl and Hadha and Hadhb

281. carnitine O-palmitoyltransferase (CLPNDCPT1)
   l-carnitine + clupanodonyl coa ⇌ CoA + clupanodonyl carnitine  (cytosol)
   Genes: Cpt1c or Cpt1b or Cpt1a

282. transport into the mitochondria (carnitine) (CLPNDCRNt)
   clupanodonyl carnitine [cytosol] → clupanodonyl carnitine [mitochondrion]
   Genes: Slc25a20

283. carnitine transferase (CLPNDCPT2)
   CoA + clupanodonyl carnitine → l-carnitine + clupanodonyl coa  (mitochondrion)
   Genes: Cpt2

284. acyl-CoA dehydrogenase (n-3,C22:5) (ACOAD2251n3m)
   FAD + clupanodonyl coa → FADH2 + 2-trans-7,10,13,16,19-all-cis-docosahexaenoyl-coa  (mitochondrion)
   Genes: Acadvl

285. 3-hydroxyacyl-CoA dehydratase (n-3,C22:5) (3HAD2251n3m)
   h2o + 2-trans-7,10,13,16,19-all-cis-docosahexaenoyl-coa ⇌ 3(s)-hydroxy-docosa-7,10,13,16,19-all-cis-pentaenoyl-coa  (mitochondrion)
   Genes: Hadha

286. 3-hydroxyacyl-CoA dehydrogenase (n-3,C22:5) (3HDH2251n3m)
   NAD+ + 3(s)-hydroxy-docosa-7,10,13,16,19-all-cis-pentaenoyl-coa → H+ + NADH + 3-oxo-docosa-7,10,13,16,19-all-cis-pentaenoyl-coa  (mitochondrion)
   Genes: Hadha

287. acetyl-CoA C-acyltransferase (n-3,C22:5) (ACACT2251n3m)
   CoA + 3-oxo-docosa-7,10,13,16,19-all-cis-pentaenoyl-coa → acetyl-coa + timnodonyl coenzyme a  (mitochondrion)
   Genes: Acaa2 or Hadhb

288. Enoyl Coenzyme A Hydratase (HMR_3429)
   10 h2o + 10 CoA + 10 NAD+ + 5 FAD + clupanodonyl coa → 11 acetyl-coa + 10 H+ + 10 NADH + 5 FADH2  (mitochondrion)
   Genes: Hsd17b10 or Acadvl or Acadl or Acadm or Echs1 or Hadhb or Acaa2 or Acad9

289. carnitine O-palmitoyltransferase (DLNLCGCPT1)
   l-carnitine + dihomo-gamma-linolenyl coenzyme a ⇌ CoA + O-dihomo-gamma-linolenyl-L-carnitine  (cytosol)
   Genes: Cpt1c or Cpt1b or Cpt1a

290. transport into the mitochondria (carnitine) (DLNLCGCRNt)
   O-dihomo-gamma-linolenyl-L-carnitine [cytosol] → O-dihomo-gamma-linolenyl-L-carnitine [mitochondrion]
   Genes: Slc25a20

291. carnitine fatty-acyl transferase (Dihomo-gamma-linolenyl carnitine) (DLNLCGCPT2)
   CoA + O-dihomo-gamma-linolenyl-L-carnitine → l-carnitine + dihomo-gamma-linolenyl coenzyme a  (mitochondrion)
   Genes: Cpt2

292. Beta oxidation of fatty acid (FAOXC2031836m)
   h2o + CoA + NAD+ + FAD + dihomo-gamma-linolenyl coenzyme a → acetyl-coa + H+ + NADH + FADH2 + gamma-linolenoyl-coa  (mitochondrion)
   Genes: (Acadvl or Acadl) and Hadha and Hadhb

293. acyl-CoA dehydrogenase (n-6,C20:3) (HMR_3448)
   FAD + dihomo-gamma-linolenyl coenzyme a → FADH2 + (2E,8Z,11Z,14Z)-icosatetraenoyl-CoA(4-)  (mitochondrion)
   Genes: Acadl or Acadvl or Acad9

294. carnitine O-palmitoyltransferase (DMNONCOACRNCPT1)
   l-carnitine + 4,8 dimethylnonanoyl-coa ⇌ CoA + 4,8 dimethylnonanoyl carnitine  (cytosol)
   Genes: Cpt1c or Cpt1b or Cpt1a

295. 4,8 dimethylnonanoyl crn transport (DMNONCRNt)
   4,8 dimethylnonanoyl carnitine [cytosol] → 4,8 dimethylnonanoyl carnitine [mitochondrion]
   Genes: Slc25a20

296. carnitine fatty-acyl transferase (4,8 dimethylnonanoyl carnitine) (DMNONCRNCPT2)
   CoA + 4,8 dimethylnonanoyl carnitine → l-carnitine + 4,8 dimethylnonanoyl-coa  (mitochondrion)
   Genes: Cpt2

297. alpha-Methylacyl-CoA racemase (dimethyl-nonanoyl-CoA) (AMACRDMNm)
   4,8 dimethylnonanoyl-coa ⇌ 4(s),8-dimethyl-nonanoyl-coa  (mitochondrion)
   Genes: LOC100758278

298. acyl-CoA dehydrogenase (dimethyl-nonanoyl-CoA) (ACOADDMNm)
   FAD + 4(s),8-dimethyl-nonanoyl-coa → FADH2 + 4(r),8-dimethyl-trans-2-nonenoyl coenzyme a  (mitochondrion)
   Genes: Acadl or Acadvl or Acad9

299. 3-hydroxyacyl-CoA dehydratase (dimethyl-nonanoyl-CoA) (3HADDMNm)
   h2o + 4(r),8-dimethyl-trans-2-nonenoyl coenzyme a ⇌ 3(s)-hydroxy-4(r),8-dimethyl-nonanoyl-coa  (mitochondrion)
   Genes: Hadha

300. 3-hydroxyacyl-CoA dehydrogenase (dimethyl-nonanoyl-CoA) (3HDHDMNm)
   NAD+ + 3(s)-hydroxy-4(r),8-dimethyl-nonanoyl-coa → H+ + NADH + 3-oxo-4(r),8-dimethyl-nonanoyl-coa  (mitochondrion)
   Genes: Hadha

301. acetyl-CoA C-acyltransferase (dimethyl-nonanoyl-CoA) (ACACTDMNm)
   CoA + 3-oxo-4(r),8-dimethyl-nonanoyl-coa → acetyl-coa + 2,6 dimethylheptanoyl-coa  (mitochondrion)
   Genes: Acaa2 or Hadhb

302. alpha-Methylacyl-CoA racemase (dimethyl-heptanoyl-CoA) (AMACRDMHPm)
   2,6 dimethylheptanoyl-coa ⇌ 2(s),6-dimethyl-heptanoyl-coa  (mitochondrion)
   Genes: LOC100758278

303. acyl-CoA dehydrogenase (dimethyl-heptanoyl-CoA) (ACOADDMHPm)
   FAD + 2(s),6-dimethyl-heptanoyl-coa → FADH2 + 2,6-dimethyl-trans-2-heptenoyl coenzyme a  (mitochondrion)
   Genes: Acadl or Acadvl or Acad9

304. 3-hydroxyacyl-CoA dehydratase (dimethyl-heptanoyl-CoA) (3HADDMHPm)
   h2o + 2,6-dimethyl-trans-2-heptenoyl coenzyme a ⇌ 3(s)-hydroxy-2(s),6-dimethyl-heptanoyl-coa  (mitochondrion)
   Genes: Hadha

305. 3-hydroxyacyl-CoA dehydrogenase (dimethyl-heptanoyl-CoA) (3HDHDMHPm)
   NAD+ + 3(s)-hydroxy-2(s),6-dimethyl-heptanoyl-coa → H+ + NADH + 3-oxo-(2s)-methylisocapryloyl-coa  (mitochondrion)
   Genes: Hadha

306. acetyl-CoA C-acyltransferase (dimethyl-heptanoyl-CoA) (PCACTDMHPm)
   CoA + 3-oxo-(2s)-methylisocapryloyl-coa → propanoyl-coa + 4-methyl-pentanoyl-coa  (mitochondrion)
   Genes: Scp2 or Scp2d1

307. acyl-CoA dehydrogenase (methyl-pentanoyl-CoA) (ACOADMPm)
   FAD + 4-methyl-pentanoyl-coa → FADH2 + 4-methyl-trans-2-pentenoyl coenzyme a  (mitochondrion)
   Genes: Acadl or Acadvl or Acad9

308. 3-hydroxyacyl-CoA dehydratase (methyl-pentanoyl-CoA) (3HADMPm)
   h2o + 4-methyl-trans-2-pentenoyl coenzyme a ⇌ 3(s)-hydroxy-4-methyl-pentanoyl-coa  (mitochondrion)
   Genes: Hadha

309. 3-hydroxyacyl-CoA dehydrogenase (methyl-pentanoyl-CoA) (3HDHMPm)
   NAD+ + 3(s)-hydroxy-4-methyl-pentanoyl-coa → H+ + NADH + 3-oxo-4-methyl-pentanoyl-coa  (mitochondrion)
   Genes: Hadha

310. acetyl-CoA C-acyltransferase (methyl-pentanoyl-CoA) (ACACTMPm)
   CoA + 3-oxo-4-methyl-pentanoyl-coa → acetyl-coa + isobutyryl-coa  (mitochondrion)
   Genes: Acaa2 or Hadhb

311. RE3186M
   FAD + 4-methyl-pentanoyl coenzyme a ⇌ FADH2 + 4-methyl-trans-2-pentenoyl coenzyme a  (mitochondrion)
   Genes: Acadm or Acadl or Acadsb or Acad11

312. Enoyl Coenzyme A Hydratase (RE3194M)
   h2o + 4-methyl-trans-2-pentenoyl coenzyme a ⇌ 3(s)-hydroxy-4-methyl-pentanoyl coenzyme a  (mitochondrion)
   Genes: Echs1 or Hadha or Ehhadh

313. 3-Hydroxyacyl Coenzyme A Dehydrogenase (RE3179M)
   NAD+ + 3(s)-hydroxy-4-methyl-pentanoyl coenzyme a ⇌ H+ + NADH + 3-oxo-4-methyl-pentanoyl coenzyme a  (mitochondrion)
   Genes: Hadha or Ehhadh or Hadh or Hsd17b10 or Hadhb

314. Acetyl Coenzyme A C-Acyltransferase (RE3190M)
   CoA + 3-oxo-(2s)-methylisocapryloyl coenzyme a ⇌ propanoyl-coa + 4-methyl-pentanoyl coenzyme a  (mitochondrion)
   Genes: Scp2

315. RE3185M
   FAD + 2(s),6-dimethyl-heptanoyl coenzyme a ⇌ FADH2 + 2,6-dimethyl-trans-2-heptenoyl coenzyme a  (mitochondrion)
   Genes: Acadm or Acadl or Acadsb or Acad11

316. Enoyl Coenzyme A Hydratase (RE3193M)
   h2o + 2,6-dimethyl-trans-2-heptenoyl coenzyme a ⇌ 3(s)-hydroxy-2(s),6-dimethyl-heptanoyl coenzyme a  (mitochondrion)
   Genes: Echs1 or Hadha or Ehhadh

317. 3-Hydroxyacyl Coenzyme A Dehydrogenase (RE3178M)
   NAD+ + 3(s)-hydroxy-2(s),6-dimethyl-heptanoyl coenzyme a ⇌ H+ + NADH + 3-oxo-(2s)-methylisocapryloyl coenzyme a  (mitochondrion)
   Genes: Hadha or Ehhadh or Hadh or Hsd17b10 or Hadhb

318. 3-Hydroxyacyl Coenzyme A Dehydrogenase (RE3177M)
   NAD+ + 3(s)-hydroxy-4(r),8-dimethyl-nonanoyl coenzyme a ⇌ H+ + NADH + 3-oxo-4(r),8-dimethyl-nonanoyl-coa  (mitochondrion)
   Genes: Hadha or Ehhadh or Hadh or Hsd17b10 or Hadhb

319. RE3184M
   FAD + 4,8 dimethylnonanoyl-coa ⇌ FADH2 + 4(r),8-dimethyl-trans-2-nonenoyl coenzyme a  (mitochondrion)
   Genes: Acadm or Acadl or Acadsb or Acad11

320. Enoyl Coenzyme A Hydratase (RE3192M)
   h2o + 4(r),8-dimethyl-trans-2-nonenoyl coenzyme a ⇌ 3(s)-hydroxy-4(r),8-dimethyl-nonanoyl coenzyme a  (mitochondrion)
   Genes: Echs1 or Hadha or Ehhadh

321. Beta oxidation of long chain fatty acid (FAOXC11)
   h2o + CoA + NAD+ + FAD + 4,8 dimethylnonanoyl-coa → acetyl-coa + H+ + NADH + FADH2 + 2,6 dimethylheptanoyl-coa  (mitochondrion)
   Genes: Acadm or Acadl or (Acadvl and Hadha and Hadhb and Decr1 and Eci1) or LOC100773350 or Eci2

322. Medium-Chain Acyl Coenzyme A Dehydrogenase (HMR_3522)
   FAD + 4,8 dimethylnonanoyl-coa → 2 H+ + FADH2 + 4(r),8-dimethyl-trans-2-nonenoyl coenzyme a  (mitochondrion)
   Genes: Acadl or Acadm

323. carnitine O-palmitoyltransferase (EICOSTETCPT1)
   l-carnitine + eicosatetranoyl coenzyme a ⇌ CoA + eicosatetranoyl carnitine  (cytosol)
   Genes: Cpt1c or Cpt1b or Cpt1a

324. transport into the mitochondria (carnitine) (EICOSTETCRNt)
   eicosatetranoyl carnitine [cytosol] → eicosatetranoyl carnitine [mitochondrion]
   Genes: Slc25a20

325. carnitine fatty-acyl transferase (eicosatetranoyl carnitine) (EICOSTETCPT2)
   CoA + eicosatetranoyl carnitine → l-carnitine + eicosatetranoyl coenzyme a  (mitochondrion)
   Genes: Cpt2

326. acyl-CoA dehydrogenase (n-3,C20:4) (ACOAD204n3m)
   FAD + eicosatetranoyl coenzyme a → FADH2 + eicosa-2e,8z,11z,14z,17z-pentaenoyl-coa  (mitochondrion)
   Genes: Acadvl

327. 3-hydroxyacyl-CoA dehydratase (n-3,C20:4) (3HAD204n3m)
   h2o + eicosa-2e,8z,11z,14z,17z-pentaenoyl-coa ⇌ 3(s)-hydroxy-all-cis-8,11,14,17-eicosatetraenoyl-coa  (mitochondrion)
   Genes: Hadha

328. 3-hydroxyacyl-CoA dehydrogenase (n-3,C20:4) (3HDH204n3m)
   NAD+ + 3(s)-hydroxy-all-cis-8,11,14,17-eicosatetraenoyl-coa → H+ + NADH + 3-oxo-eicosa-8,11,14,17-all-cis-tetraenoyl-coa  (mitochondrion)
   Genes: Hadha

329. acetyl-CoA C-acyltransferase (n-3,C20:4) (ACACT204n3m)
   CoA + 3-oxo-eicosa-8,11,14,17-all-cis-tetraenoyl-coa → acetyl-coa + stearidonyl coenzyme a  (mitochondrion)
   Genes: Acaa2 or Hadhb

330. Beta Oxidation Fatty Acid (FAOXC204184m)
   h2o + CoA + NAD+ + FAD + eicosatetranoyl coenzyme a → acetyl-coa + H+ + NADH + FADH2 + stearidonyl coenzyme a  (mitochondrion)
   Genes: (Acadvl or Acadl) and Hadha and Hadhb

331. Enoyl Coenzyme A Hydratase (HMR_3427)
   9 h2o + 9 CoA + 9 NAD+ + 5 FAD + eicosatetranoyl coenzyme a → 10 acetyl-coa + 9 H+ + 9 NADH + 5 FADH2  (mitochondrion)
   Genes: Hsd17b10 or Acadvl or Acadl or Acadm or Echs1 or Hadhb or Acaa2 or Acad9

332. carnitine O-palmitoyltransferase (ELAIDCPT1)
   l-carnitine + trans-octadec-2-enoyl-coa ⇌ CoA + elaidic carnitine  (cytosol)
   Genes: Cpt1c or Cpt1b or Cpt1a

333. transport into the mitochondria (carnitine) (ELAIDCRNt)
   elaidic carnitine [cytosol] → elaidic carnitine [mitochondrion]
   Genes: Slc25a20

334. Carnitine O-Palmitoyltransferase (HMR_2666)
   l-carnitine + 9e-octadecenoic acid ⇌ CoA + elaidic carnitine  (cytosol)
   Genes: Cpt1a or Cpt1c or Cpt1b

335. Succ->C4Dcc (FAOXC4C4DCc)
   l-carnitine + succinyl coenzyme a ⇌ CoA + succinyl carnitine  (cytosol)
   Genes: Cpt1a or Cpt1b or Cpt1c

336. carnitine O-palmitoyltransferase (HEXCCPT1)
   l-carnitine + hexacosanoyl coa n c260coa c47h82n7o17p3s ⇌ CoA + hexacosanoyl carnitine  (cytosol)
   Genes: Cpt1c or Cpt1b or Cpt1a

337. transport into the mitochondria (carnitine) (HEXCCRNt)
   hexacosanoyl carnitine [cytosol] → hexacosanoyl carnitine [mitochondrion]
   Genes: Slc25a20

338. carnitine transferase (HEXCCPT2)
   CoA + hexacosanoyl carnitine → l-carnitine + hexacosanoyl-coa (n-c26:0coa)  (mitochondrion)
   Genes: Cpt2

339. Carnitine O-Palmitoyltransferase (HMR_2605)
   CoA + tridecanoylcarnitine ⇌ l-carnitine + tridecanoyl coenzyme a  (cytosol)
   Genes: Cpt1a or Cpt1c or Cpt1b

340. Carnitine O-Palmitoyltransferase (HMR_2614)
   l-carnitine + cis-7-tetradecenoyl-CoA ⇌ CoA + tetradecenoylcarnitine(7)  (cytosol)
   Genes: Cpt1a or Cpt1c or Cpt1b

341. Carnitine O-Palmitoyltransferase (HMR_2620)
   l-carnitine + (5Z)-tetradecenoyl-CoA(4-) ⇌ CoA + tetradecenoylcarnitine(9)  (cytosol)
   Genes: Cpt1a or Cpt1c or Cpt1b

342. Carnitine O-Palmitoyltransferase (HMR_2660)
   CoA + Vaccenyl carnitine ⇌ l-carnitine + cis-vaccenoyl CoA  (cytosol)
   Genes: Cpt1a or Cpt1c or Cpt1b

343. Carnitine O-Palmitoyltransferase (HMR_2669)
   l-carnitine + (7Z)-octadecenoyl-CoA ⇌ CoA + octadecenoylcarnitine(11)  (cytosol)
   Genes: Cpt1a or Cpt1c or Cpt1b

344. Carnitine O-Palmitoyltransferase (HMR_2675)
   CoA + nonadecanoylcarnitine ⇌ l-carnitine + nonadecanoyl coenzyme a  (cytosol)
   Genes: Cpt1a or Cpt1c or Cpt1b

345. Long-Chain-Fatty-Acid Coenzyme A Ligase (HMR_0279)
   atp c10h12n5o13p3 + CoA + nonadecanoic acid ⇌ amp c10h12n5o7p + diphosphate + nonadecanoyl coenzyme a  (cytosol)
   Genes: Acsl4 or Acsbg1 or Acsl3 or Acsbg2 or Slc27a2 or Acsl1 or Acsl6 or Acsl5

346. Palmitoyl Coenzyme A Hydrolase (HMR_0280)
   h2o + nonadecanoyl coenzyme a → H+ + CoA + nonadecanoic acid  (cytosol)
   Genes: LOC100753222 or LOC100753824 or Acot7 or Baat or LOC100756541 or Them5 or Them4 or LOC100772859 or LOC100773433 or LOC118238884

347. Very-Long-Chain 3-Oxoacyl Coenzyme A Synthase (HMR_2263)
   H+ + malonyl coa c24h33n7o19p3s + nonadecanoyl coenzyme a → co2 + CoA + 3-oxoheneicosanoyl coenzyme a  (cytosol)
   Genes: Elovl5 or Elovl1 or Elovl4 or Elovl3 or Elovl7 or LOC100763438 or Elovl2

348. Very-Long-Chain 3-Oxoacyl Coenzyme A Reductase (HMR_2264)
   H+ + NADPH + 3-oxoheneicosanoyl coenzyme a → NADP+ + 3-hydroxyheneicosanoyl coenzyme a  (cytosol)
   Genes: Hsd17b12

349. Very-Long-Chain (3R)-3-Hydroxyacyl Coenzyme A Dehydratase (HMR_2265)
   3-hydroxyheneicosanoyl coenzyme a → h2o + (2e)-heneicosenoyl coenzyme a  (cytosol)
   Genes: Hacd3 or Higd2a or Hacd1 or Hacd4 or Hacd2

350. Very-Long-Chain Enoyl Coenzyme A Reductase (HMR_2266)
   H+ + NADPH + (2e)-heneicosenoyl coenzyme a → NADP+ + heneicosanoyl coenzyme a  (cytosol)
   Genes: Tecr or Tecrl

351. Long-Chain-Fatty-Acid Coenzyme A Ligase (HMR_0309)
   atp c10h12n5o13p3 + CoA + heneicosanoic acid ⇌ amp c10h12n5o7p + diphosphate + heneicosanoyl coenzyme a  (cytosol)
   Genes: Acsl4 or Acsbg1 or Acsl3 or Acsbg2 or Slc27a2 or Acsl1 or Acsl6 or Acsl5

352. Palmitoyl Coenzyme A Hydrolase (HMR_0310)
   h2o + heneicosanoyl coenzyme a → H+ + CoA + heneicosanoic acid  (cytosol)
   Genes: LOC100753222 or LOC100753824 or Acot7 or Baat or LOC100756541 or Them5 or Them4 or LOC100772859 or LOC100773433 or LOC118238884

353. Carnitine O-Palmitoyltransferase (HMR_2699)
   CoA + heneicosanoylcarnitine ⇌ l-carnitine + heneicosanoyl coenzyme a  (cytosol)
   Genes: Cpt1a or Cpt1c or Cpt1b

354. Carnitine O-Palmitoyltransferase (HMR_2681)
   l-carnitine + 13z-eicosenoyl coenzyme a ⇌ CoA + eicosenoylcarnitine(7)  (cytosol)
   Genes: Cpt1a or Cpt1c or Cpt1b

355. Carnitine O-Palmitoyltransferase (HMR_2684)
   l-carnitine + 11-cis-eicosenoyl-coa ⇌ CoA + eicosenoylcarnitine(9)  (cytosol)
   Genes: Cpt1a or Cpt1c or Cpt1b

356. Carnitine O-Palmitoyltransferase (HMR_2687)
   l-carnitine + 9z-eicosenoyl coenzyme a ⇌ CoA + eicosenoylcarnitine(11)  (cytosol)
   Genes: Cpt1a or Cpt1c or Cpt1b

357. Carnitine O-Palmitoyltransferase (HMR_2690)
   l-carnitine + 8z,11z-eicosadienoyl coenzyme a ⇌ CoA + 8z,11z-eicosadienoylcarnitine  (cytosol)
   Genes: Cpt1a or Cpt1c or Cpt1b

358. Carnitine O-Palmitoyltransferase (HMR_2693)
   l-carnitine + 5z,8z,11z-eicosatrienoyl coenzyme a ⇌ CoA + 5z,8z,11z-eicosatrienoylcarnitine  (cytosol)
   Genes: Cpt1a or Cpt1c or Cpt1b

359. Carnitine O-Palmitoyltransferase (HMR_2702)
   CoA + docosanoylcarnitine ⇌ l-carnitine + docosanoyl coenzyme a  (cytosol)
   Genes: Cpt1a or Cpt1c or Cpt1b

360. Carnitine O-Palmitoyltransferase (HMR_2705)
   l-carnitine + Docosenoyl-CoA ⇌ CoA + docosenoylcarnitine  (cytosol)
   Genes: Cpt1a or Cpt1c or Cpt1b

361. Carnitine O-Palmitoyltransferase (HMR_2708)
   l-carnitine + 11z-docosenoyl coenzyme a ⇌ CoA + docosenoylcarnitine(11)  (cytosol)
   Genes: Cpt1a or Cpt1c or Cpt1b

362. Carnitine O-Palmitoyltransferase (HMR_2711)
   CoA + octadecatrienoylcarnitine ⇌ l-carnitine + (9Z,12Z,15Z-Octadecatrienoyl) coenzyme A  (cytosol)
   Genes: Cpt1a or Cpt1c or Cpt1b

363. Carnitine O-Palmitoyltransferase (HMR_2733)
   l-carnitine + 11z,14z,17z-eicosatrienoyl coenzyme a ⇌ CoA + 11z,14z,17z-eicosatrienoylcarnitine  (cytosol)
   Genes: Cpt1a or Cpt1c or Cpt1b

364. Carnitine O-Palmitoyltransferase (HMR_2736)
   l-carnitine + 13z,16z,19z-docosatrienoyl coenzyme a ⇌ CoA + 13z,16z,19z-docosatrienoylcarnitine  (cytosol)
   Genes: Cpt1a or Cpt1c or Cpt1b

365. Carnitine O-Palmitoyltransferase (HMR_2739)
   l-carnitine + all-cis-10,13,16,19-docosatetraenoyl-coa ⇌ CoA + 10z,13z,16z,19z-docosatetraenoylcarnitine  (cytosol)
   Genes: Cpt1a or Cpt1c or Cpt1b

366. Carnitine O-Palmitoyltransferase (HMR_2768)
   l-carnitine + cis,cis-11,14-eicosadienoyl-coa ⇌ CoA + 11z,14z-eicosadienoylcarnitine  (cytosol)
   Genes: Cpt1a or Cpt1c or Cpt1b

367. Carnitine O-Palmitoyltransferase (HMR_2771)
   l-carnitine + 13z,16z-docosadienoyl coenzyme a ⇌ H+ + CoA + 13z,16z-docosadienoylcarnitine  (cytosol)
   Genes: Cpt1a or Cpt1c or Cpt1b

368. Carnitine O-Palmitoyltransferase (HMR_2774)
   l-carnitine + cis,cis,cis-10,13,16-docosatrienoyl-coa ⇌ CoA + 10z,13z,16z-docosatrienoylcarnitine  (cytosol)
   Genes: Cpt1a or Cpt1c or Cpt1b

369. carnitine fatty-acyl transferase (HPDCACRNCPT1)
   l-carnitine + heptadecanoyl coa ⇌ CoA + heptadecanoyl carnitine  (cytosol)
   Genes: Cpt1c or Cpt1b or Cpt1a

370. heptadecanoate transport into the mitochondria (HPDCACRNt)
   heptadecanoyl carnitine [cytosol] → heptadecanoyl carnitine [mitochondrion]
   Genes: Slc25a20

371. heptadecanoate transport into the mitochondria (HPDCACRNCPT2)
   CoA + heptadecanoyl carnitine → l-carnitine + heptadecanoyl coa  (mitochondrion)
   Genes: Cpt2

372. acyl-CoA dehydrogenase (n-C17:0) (ACOAD170m)
   FAD + heptadecanoyl coa → FADH2 + (2e)-heptadecenoyl-coa  (mitochondrion)
   Genes: Acadm or Acadl or Acadvl or Acad9

373. 3-hydroxyacyl-CoA dehydratase (n-C17:0) (3HAD170m)
   h2o + (2e)-heptadecenoyl-coa → 3-hydroxyheptadecanoyl-coa  (mitochondrion)
   Genes: Hadha

374. 3-hydroxyacyl-CoA dehydrogenase (n-C17:0) (3HDH170m)
   NAD+ + 3-hydroxyheptadecanoyl-coa → H+ + NADH + 3-oxoheptadecanoyl-coa  (mitochondrion)
   Genes: Hsd17b10 or Hadha or Hadh

375. acetyl-CoA C-acyltransferase (n-C17:0) (ACACT170m)
   CoA + 3-oxoheptadecanoyl-coa → acetyl-coa + pentadecanoyl coenzyme a  (mitochondrion)
   Genes: Acaa2 or Hadhb

376. acyl-CoA dehydrogenase (n-C15:0) (HMR_3182)
   FAD + pentadecanoyl coenzyme a → FADH2 + (2e)-pentadecenoyl coenzyme a  (mitochondrion)
   Genes: Acadm or Acadl or Acadvl or Acad9

377. 3-hydroxyacyl-CoA dehydratase (n-C15:0) (HMR_3183)
   h2o + (2e)-pentadecenoyl coenzyme a → 3-hydroxypentadecanoyl coenzyme a  (mitochondrion)
   Genes: Hadha